De Novo Triacylglycerol Biosynthesis TG(18:3(6Z,9Z,12Z)/22:5(7Z,10Z,13Z,16Z,19Z)/20:5(5Z,8Z,11Z,14Z,17Z)) (PW139510)

Organism: Mus musculus
Category: Metabolic
Propagated by homology from PW025582

Summary:
A triglyceride (TG, triacylglycerol, TAG, or triacylglyceride) is an ester derived from glycerol and three fatty acids. Triglycerides are the main constituents of body fat in humans and other animals, as well as vegetable fat. They are also present in the blood to enable the bidirectional transference of adipose fat and blood glucose from the liver, and are a major component of human skin oils. (Wikipedia) De novo biosynthesis of triglycerides is also known as the phosphatidic acid pathway, and it is mainly associated with the liver and adipose tissue. All membrane-localized enzymes are coloured dark green in the image. First, dihydroxyacetone phosphate (or glycerone phosphate) from glycolysis is used by the cytosolic enzyme glycerol-3-phosphate dehydrogenase [NAD(+)] to synthesize sn-glycerol 3-phosphate. Second, the mitochondrial outer membrane enzyme glycerol-3-phosphate acyltransferase esterifies an acyl-group to the sn-1 position of sn-glycerol 3-phosphate to form 1-acyl-sn-glycerol 3-phosphate (lysophosphatidic acid or LPA). The next three steps are localized to the endoplasmic reticulum membrane. The enzyme 1-acyl-sn-glycerol-3-phosphate acyltransferase converts LPA into phosphatidic acid (1,2-diacyl-sn-glycerol 3-phosphate) by esterifying an acyl-group to the sn-2 position of the glycerol backbone. Next, magnesium-dependent phosphatidate phosphatase catalyzes the conversion of phosphatidic acid into diacylglycerol. Last, the enzyme diacylglycerol O-acyltransferase synthesizes triacylglycerol from diacylglycerol and a fatty acyl-CoA.

Reactions among these elements:
1. Dihydroxyacetone phosphate + NADH => Glycerol 3-phosphate + NAD; catalyst: Glycerol-3-phosphate dehydrogenase [NAD(+)], cytoplasmic (Gpd1)
2. γ-Linolenoyl-CoA + Glycerol 3-phosphate => Coenzyme A + LysoPA(18:3(6Z,9Z,12Z)/0:0); catalyst: Glycerol-3-phosphate acyltransferase (Gpam)
3. LysoPA(18:3(6Z,9Z,12Z)/0:0) + Clupanodonoyl-CoA => Coenzyme A + PA(18:3(6Z,9Z,12Z)/22:5(7Z,10Z,13Z,16Z,19Z)); catalyst: 1-Acyl-sn-glycerol-3-phosphate acyltransferase (Agpat2)
4. PA(18:3(6Z,9Z,12Z)/22:5(7Z,10Z,13Z,16Z,19Z)) + Water => DG(18:3(6Z,9Z,12Z)/22:5(7Z,10Z,13Z,16Z,19Z)/0:0) + Phosphate; catalyst: Phosphatidate phosphatase (Lpin1)
5. DG(18:3(6Z,9Z,12Z)/22:5(7Z,10Z,13Z,16Z,19Z)/0:0) + Eicosapentaenoyl-CoA => TG(18:3(6Z,9Z,12Z)/22:5(7Z,10Z,13Z,16Z,19Z)/20:5(5Z,8Z,11Z,14Z,17Z)) + Coenzyme A; catalyst: Diacylglycerol O-acyltransferase

Proteins:
Glycerol-3-phosphate dehydrogenase [NAD(+)], cytoplasmic (Gpd1, P13707); Glycerol-3-phosphate dehydrogenase [NAD(+)], cytoplasmic (Gpd1, Q5DTS5); Glycerol-3-phosphate acyltransferase; 1-acyl-sn-glycerol-3-phosphate acyltransferase

Genes in the diagram:
Gpam, Agpat1, Lpin1, Dgat1

Metabolites:
Clupanodonoyl-CoA; Coenzyme A; DG(18:3(6Z,9Z,12Z)/22:5(7Z,10Z,13Z,16Z,19Z)/0:0); Dihydroxyacetone phosphate; Eicosapentaenoyl-CoA; Glycerol 3-phosphate; Hydrogen Ion; LysoPA(18:3(6Z,9Z,12Z)/0:0); NAD; NADH; PA(18:3(6Z,9Z,12Z)/22:5(7Z,10Z,13Z,16Z,19Z)); Phosphate; TG(18:3(6Z,9Z,12Z)/22:5(7Z,10Z,13Z,16Z,19Z)/20:5(5Z,8Z,11Z,14Z,17Z)); Water; γ-Linolenoyl-CoA